AGORA2 Enterococcus faecalis TX2137: Pyruvate metabolism
Organism: Enterococcus faecalis TX2137
23 reactions and 45 genes.

1. aldehyde dehydrogenase (aminoacetaldehyde, nad[c]) (AACGLYDH), EC 1.2.1.3
   Aminoacetaldehyde + Water + Nicotinamide adenine dinucleotide ⇌ Glycine + 2 proton + Nicotinamide adenine dinucleotide - reduced  (cytosol)
   Genes: WP_002361555.1 or WP_002357511.1
   MetaNetX MNXR27865

2. acetate kinase (ACKr), EC 2.7.2.1
   Acetate + ATP ⇌ Acetyl phosphate + ADP  (cytosol)
   Genes: HMPREF9494_RS14215 or WP_002357064.1
   MetaNetX MNXR390

3. phosphotransacetylase (PTAr), EC 2.3.1.8
   Acetyl-CoA + hydrogenphosphate ⇌ Acetyl phosphate + Coenzyme A  (cytosol)
   Genes: HMPREF9494_RS08935 or WP_002355836.1
   MetaNetX MNXR4502

4. (R)-Acetoin racemase (ACTNR)
   (R)-Acetoin ⇌ (S)-Acetoin  (cytosol)
   Genes: HMPREF9494_RS07370 or WP_002354925.1 or HMPREF9494_RS12055

5. alcohol dehydrogenase (glycerol) (ALCD19), EC 1.1.1.1
   D-Glyceraldehyde + proton + Nicotinamide adenine dinucleotide - reduced ⇌ Glycerol + Nicotinamide adenine dinucleotide  (cytosol)
   Genes: HMPREF9494_RS06815 or WP_002378820.1 or WP_002378260.1 or HMPREF9494_RS08675 or HMPREF9494_RS05150
   MetaNetX MNXR68334

6. alcohol dehydrogenase (butanol) (ALCD4), EC 1.1.1.-
   butanol + Nicotinamide adenine dinucleotide ⇌ Butanal + proton + Nicotinamide adenine dinucleotide - reduced  (cytosol)
   Genes: HMPREF9494_RS10390 and unknown gene
   MetaNetX MNXR15352

7. Dihydroxyacetone phosphotransferase (DHAPT), EC 2.7.1.121
   glycerone + Phosphoenolpyruvate → Dihydroxyacetone phosphate + Pyruvate  (cytosol)
   Genes: HMPREF9494_RS07820 or HMPREF9494_RS07820 or HMPREF9494_RS07810 or HMPREF9494_RS07815
   MetaNetX MNXR1539

8. Methylglyoxal Synthase (MGSA), EC 4.2.3.3
   Dihydroxyacetone phosphate → methylglyoxal + hydrogenphosphate  (cytosol)
   Genes: HMPREF9494_RS08870 or WP_002355823.1
   Rhea 17940; KEGG R01016; MetaNetX MNXR101551

9. Lactoylglutathione Lyase (LGTHL), EC 4.4.1.5
   Reduced glutathione + methylglyoxal → (R)-S-lactoylglutathionate(1-)  (cytosol)
   Genes: WP_002358003.1 or HMPREF9494_RS04175
   Rhea 19072; KEGG R02530; MetaNetX MNXR100355

10. Hydroxyacylglutathione Hydrolase (GLYOX), EC 3.1.2.6
   Water + (R)-S-lactoylglutathionate(1-) → Reduced glutathione + proton + D-lactate  (cytosol)
   Genes: HMPREF9494_RS17705
   Rhea 25248; KEGG R01736; MetaNetX MNXR100353

11. 2-Hydroxyethylenedicarboxylate carboxy-lyase (pyruvate-forming) (2HEDCCL)
   Carbon dioxide + Pyruvate ⇌ enol-Oxaloacetate + proton  (cytosol)
   Genes: WP_002355939.1

12. 2-aceto-2-hydroxybutanoate synthase (ACHBS), EC 2.2.1.6
   2-Oxobutanoate + proton + Pyruvate → (S)-2-Aceto-2-hydroxybutanoate + Carbon dioxide  (cytosol)
   Genes: WP_002378214.1
   MetaNetX MNXR76182

13. pyruvate formate lyase (PFL), EC 2.3.1.54
   Coenzyme A + Pyruvate → Acetyl-CoA + Formate  (cytosol)
   Genes: HMPREF9494_RS06915 or HMPREF9494_RS06920
   MetaNetX MNXR4175

14. acetaldehyde dehydrogenase (acetylating) (ACALD), EC 1.2.1.10
   Acetaldehyde + Coenzyme A + Nicotinamide adenine dinucleotide ⇌ Acetyl-CoA + proton + Nicotinamide adenine dinucleotide - reduced  (cytosol)
   Genes: HMPREF9494_RS06860 or HMPREF9494_RS08675
   MetaNetX MNXR353

15. Acetyl-CoA:carbon-dioxide ligase (ADP-forming) (ACCOACL), EC 6.4.1.2
   Acetyl-CoA + Carboxybiotin-carboxyl-carrier protein → Holocarboxylase (biotin covalent bound to Lys residue of apoC) + Malonyl-CoA  (cytosol)
   Genes: HMPREF9494_RS11335 and HMPREF9494_RS11330
   MetaNetX MNXR48676

16. Pyruvate-flavodoxin oxidoreductase (EC 1.2.7.-) (POR4), EC 1.2.7.1
   Acetyl-CoA + Carbon dioxide + Reduced ferredoxin ⇌ Coenzyme A + Oxidized ferredoxin + proton + Pyruvate  (cytosol)
   Genes: HMPREF9494_RS17285 or HMPREF9494_RS14775
   MetaNetX MNXR84837

17. Lactaldehyde Dehydrogenase (LCADi), EC 1.2.1.22
   Water + (S)-lactaldehyde + Nicotinamide adenine dinucleotide → 2 proton + L-lactate + Nicotinamide adenine dinucleotide - reduced  (cytosol)
   Genes: HMPREF9494_RS10105
   Rhea 14280; KEGG R01446; MetaNetX MNXR101018

18. S lactate acetaldehyde lyase formate forming (LACL)
   L-lactate → Acetaldehyde + Formate  (cytosol)
   Genes: HMPREF9494_RS10465

19. L-Lactate dehydrogenase, irreversible (L_LACD)
   2 Ferricytochrome c + L-lactate → 2 Ferrocytochrome C + 2 proton + Pyruvate  (cytosol)
   Genes: WP_002356251.1 or HMPREF9494_RS10100 or HMPREF9494_RS15915 or WP_002358635.1

20. L-Lactate dehydrogenase (ubiquinone) (L_LACD2), EC 1.1.2.3
   L-lactate + Ubiquinone-8 → Pyruvate + Ubiquinol-8  (cytosol)
   Genes: WP_002358635.1 or HMPREF9494_RS15915 or HMPREF9494_RS10100 or WP_002356251.1
   MetaNetX MNXR55668

21. L-Lactate dehydrogenase (menaquinone) (L_LACD3), EC 1.1.2.3
   L-lactate + Menaquinone 8 → Menaquinol 8 + Pyruvate  (cytosol)
   Genes: HMPREF9494_RS15915 or WP_002358635.1 or WP_002356251.1 or HMPREF9494_RS10100
   MetaNetX MNXR69304

22. Malic Enzyme (NADP) (ME2), EC 1.1.1.40
   L-malate + Nicotinamide adenine dinucleotide phosphate → Carbon dioxide + Nicotinamide adenine dinucleotide phosphate - reduced + Pyruvate  (cytosol)
   Genes: HMPREF9494_RS05485
   Rhea 18256; KEGG R00216; MetaNetX MNXR101443

23. Pyrophosphate:acetate phosphotransferase (PPIACPT)
   Acetate + Diphosphate → Acetyl phosphate + hydrogenphosphate  (cytosol)
   Genes: HMPREF9494_RS17205 or HMPREF9494_RS10560 or WP_002362589.1 or WP_002378035.1 or HMPREF9494_RS15435 or HMPREF9494_RS13160
   MetaNetX MNXR8294

Genes: WP_002355939.1, WP_002361555.1, WP_002357511.1, HMPREF9494_RS06860, HMPREF9494_RS08675, HMPREF9494_RS11335, HMPREF9494_RS11330, WP_002378214.1, HMPREF9494_RS14215, WP_002357064.1, HMPREF9494_RS07370, WP_002354925.1, HMPREF9494_RS12055, HMPREF9494_RS06815, WP_002378820.1, WP_002378260.1, HMPREF9494_RS05150, HMPREF9494_RS10390, HMPREF9494_RS07820, HMPREF9494_RS07810, HMPREF9494_RS07815, HMPREF9494_RS17705, HMPREF9494_RS10465, HMPREF9494_RS10105, WP_002358003.1, HMPREF9494_RS04175, WP_002356251.1, HMPREF9494_RS10100, HMPREF9494_RS15915, WP_002358635.1, HMPREF9494_RS05485, HMPREF9494_RS08870, WP_002355823.1, HMPREF9494_RS06915, HMPREF9494_RS06920, HMPREF9494_RS17285, HMPREF9494_RS14775, HMPREF9494_RS17205, HMPREF9494_RS10560, WP_002362589.1, WP_002378035.1, HMPREF9494_RS15435, HMPREF9494_RS13160, HMPREF9494_RS08935, WP_002355836.1